Vitamins & Cofactor Biosynthesis in Methanosarcina acetivorans C2A
Subsystem of M_acetivorans_iMB745 (ankueken/concordant_complexes), a genome-scale metabolic model of Methanosarcina acetivorans C2A. It holds 32 reactions and 16 genes.
The model file names no subsystems; reactions are grouped by the subsystem or pathway that their identifiers have in BiGG, VMH, KEGG or MetaCyc, so a group may be only a fragment of its pathway.

1. 2-phospho-L-lactate synthase (2PLS)
   GTP + lac-L → 2plac-L + GDP + H+  (cytoplasm)

2. LPPG synthetase (LPPGS), EC 2.7.7.68
   2plac-L + GTP + H+ → Lactyl-(2)-diphospho-(5')-guanosine + Diphosphate  (cytoplasm)
   Genes: cofC

3. LPPG:Fo 2-phospho-L-lactate transferase (LPFPLT), EC 2.7.8.28
   7,8-didemethyl-8-hydroxy-5-deazariboflavin + Lactyl-(2)-diphospho-(5')-guanosine → f420-0 + GMP + H+  (cytoplasm)
   Genes: cofD

4. GF4GL 0 (GF4GL_0), EC 6.3.2.31
   f420-0 + glu-L + GTP → f420-1 + GDP + H+ + Phosphate  (cytoplasm)
   Genes: MA_RS00710 or cofE

5. GF4GL 1 (GF4GL_1), EC 6.3.2.34
   f420-1 + glu-L + GTP → f420-2 + GDP + H+ + Phosphate  (cytoplasm)
   Genes: MA_RS00710 or cofE

6. CF3Sa, EC 2.7.7.
   ATP + f420-2 + H+ → Coenzyme F390 (adenosine) + Diphosphate  (cytoplasm)
   Genes: ftsA

7. CF3Ha
   Coenzyme F390 (adenosine) + H2O → AMP + f420-2 + 2 H+  (cytoplasm)

8. CF3Sg, EC 2.7.7.
   f420-2 + GTP → Coenzyme F390 (guanosine) + Diphosphate  (cytoplasm)
   Genes: ftsA

9. CF3Hg
   Coenzyme F390 (guanosine) + H2O → f420-2 + GMP + H+  (cytoplasm)

10. GF4GL 2 (GF4GL_2)
   f420-2 + glu-L + GTP → f420-3 + GDP + H+ + Phosphate  (cytoplasm)
   Genes: MA_RS00710 or cofE

11. GF4GL 3 (GF4GL_3)
   f420-3 + glu-L + GTP → f420-4 + GDP + H+ + Phosphate  (cytoplasm)
   Genes: MA_RS00710 or cofE

12. GF4GL 4 (GF4GL_4)
   f420-4 + glu-L + GTP → f420-5 + GDP + H+ + Phosphate  (cytoplasm)
   Genes: MA_RS00710 or cofE

13. GF4GL 5 (GF4GL_5)
   f420-5 + glu-L + GTP → f420-6 + GDP + H+ + Phosphate  (cytoplasm)
   Genes: MA_RS00710 or cofE

14. GF4GL 6 (GF4GL_6)
   f420-6 + glu-L + GTP → f420-7 + GDP + H+ + Phosphate  (cytoplasm)
   Genes: MA_RS00710 or cofE

15. IPDDI3x
   f420-2 + 2 H+ + Isopentenyl diphosphate + NADH → Dimethylallyl diphosphate + f420-2h2 + NAD+  (cytoplasm)
   Genes: fni

16. IPDDI3y
   f420-2 + 2 H+ + Isopentenyl diphosphate + NADPH → Dimethylallyl diphosphate + f420-2h2 + NADP+  (cytoplasm)
   Genes: fni

17. 5HBZIDS
   Riboflavin → 5-hydroxybenzimidazole + Unknown riboflavin degradation product  (cytoplasm)

18. NN5HBPRT
   5-hydroxybenzimidazole + Nicotinate D-ribonucleotide → N1-(5-Phospho-alpha-D-ribosyl)-5-hydroxybenzimidazole + H+ + Nicotinate  (cytoplasm)

19. RZ5PP2
   N1-(5-Phospho-alpha-D-ribosyl)-5-hydroxybenzimidazole + H2O → Phosphate + N1-(alpha-D-ribosyl)-5-hydroxybenzimidazole  (cytoplasm)
   Genes: cobZ

20. ADOCBLS2
   Adenosine-GDP-cobinamide + N1-(alpha-D-ribosyl)-5-hydroxybenzimidazole → Adenosylcobalamin-HBI + GMP + H+  (cytoplasm)
   Genes: cobS

21. MNXR85327 (ADOCBIAH), EC 3.5.1.90
   Adenosyl cobinamide + H2O → Adenosyl-cobyric acid + 1-Aminopropan-2-ol  (cytoplasm)
   Genes: MA_RS08425

22. APPLP
   1-Aminopropan-2-ol + ATP → ADP + D-1-Aminopropan-2-ol O-phosphate + H+  (cytoplasm)
   Genes: cobZ

23. CBLAT2
   ATP + Cob(I)alamin-HBI + H+ → Adenosylcobalamin-HBI + Inorganic triphosphate  (cytoplasm)
   Genes: MA_RS10825

24. CBLD
   Cob(I)alamin → Cobinamide + Unknown degradation product of cbl1 for adocbl-HBI synthesis  (cytoplasm)

25. DMHDRFS
   3-(4-Hydroxyphenyl)pyruvate + 4-(1-D-Ribitylamino)-5-aminouracil + H2O + 2 NADP+ → 7,8-didemethyl-8-hydroxy-5-deazariboflavin + 3 H+ + 2 NADPH + Ammonium + Oxalate  (cytoplasm)
   Genes: (cofH or cofH) and cofG

26. DROPPRx
   2 5 Diamino 6 hydroxy 4 5 phosphoribosylamino pyrimidine + H+ + NADH → 2 5 diamino 6 ribitylamino 4 3H pyrimidinone 5 phosphate + NAD+  (cytoplasm)
   Genes: MA_RS21355

27. F430S1
   2 ATP + Dihydrosirohydrochlorin + 2 gln-L + 2 H2O + Nickel → 2 ADP + Coenzyme F390 precursor 1 + 2 glu-L + 4 H+ + 2 Phosphate  (cytoplasm)
   Genes: MA_RS04565 or cobN

28. F430S2
   Coenzyme F390 precursor 1 + H+ + NADH → Coenzyme F430 precursor 2 + NAD+  (cytoplasm)

29. F430S3
   Coenzyme F430 precursor 2 + H+ + NADH → Coenzyme f430 precursor 3 + NAD+  (cytoplasm)

30. F430S4
   Coenzyme f430 precursor 3 → 15,17-seco-F430-17-acid  (cytoplasm)

31. F430S5
   H+ + 15,17-seco-F430-17-acid → Coenzyme F430 + H2O  (cytoplasm)

32. MDHy, EC 1.1.1.299, 1.1.1.82
   mal-L + NADP+ ⇌ H+ + NADPH + Oxaloacetate  (cytoplasm)
   Genes: mdh

Genes: MA_RS08425, cobS, cobZ, MA_RS10825, ftsA, cofH, cofG, MA_RS21355, MA_RS04565, cobN, MA_RS00710, cofE, fni, cofD, cofC, mdh